S91_minglc_871_04-11-2021 (andreas-wagner-uzh/community-assembly-2022): One carbon pool by folate
Organism: an organism or community that the file does not name
4 reactions.
The model file names no subsystems; reactions are grouped by the subsystem or pathway that their identifiers have in BiGG, VMH, KEGG or MetaCyc, so a group may be only a fragment of its pathway.

- NADP + dhf ⇌ NADPH + H+ + Folate in the cytosol. Dihydrofolate:NADP+ oxidoreductase, no gene assigned.
- 2 NADH + 2 H+ + Folate → 2 NAD + Tetrahydrofolate in the cytosol. 5,6,7,8-Tetrahydrofolate:NAD+ oxidoreductase, no gene assigned.
- Tetrahydrofolate + Trimethylsulfonium ⇌ H+ + 5mthf + dms in the cytosol. Trimethylsulfonium:tetrahydrofolate N-methyltransferase, no gene assigned.
- NADPH + H+ + 5-10-Methylenetetrahydrofolate → NADP + 5mthf in the cytosol. 5-methyltetrahydrofolate:NADP+ oxidoreductase, no gene assigned.